Cardiolipin Biosynthesis CL(10:0/14:1(11Z)/24:1(9Z)/24:1(11Z)) (SMP0003712, PW004510)

Organism: Saccharomyces cerevisiae
Category: Metabolite Pathway / Metabolic

Summary:
The biosynthesis of cardiolipin (CL) begins in the endoplasmic reticulum. Glycerone phosphate interacts with an NADPH resulting in the release of NADP and glycerol 3-phosphate. Glycerol 3-phosphate reacts with glycerol-3-phosphate O-acyltransferase resulting in the release of 1-acyl-sn-glycerol 3-phosphate (lysophosphatidic acid or LysoPA). The resulting compound reacts with an acyl-CoA via lysophosphatidate acyltransferase, resulting in the release of a phosphatidic acid (PA or 1,2-diacyl-sn-glycerol 3-phosphate). Phosphatidic acid is transported to the mitochondrial outer membrane. Once in, it gets transported into the mitochondrial inner membrane. The phosphatidic acid reacts with cytidine triphosphate through a phosphatidate cytidyltransferase resulting in the release of a CDP-diacylglycerol (CDP-DG). The resulting compound reacts with a glycerol 3-phosphate through a CDP-diacylglycerol-glycerol-3-phosphate 3-phosphatidyltransferase resulting in the release of cytidine monophosphate and phosphatidylglycerophosphate (PGP). PGP reacts with phosphatidylglycerophosphatase GEP4 resulting in the release of phosphatidylglycerol (PG). PG reacts with a CDP-DG through a cardiolipin synthase resulting in the release of CL and cytidine monophosphate. Cardiolipin remodelling begins with the removal of an acyl chain to form 1-monolysocardiolipin (1-MLCL) via the lipase Cld1p. This is followed by the enzyme Taz1p transferring an acyl chain from a phospholipid (e.g. phosphatidylcholine) to reform cardiolipin.

Reactions:
1. Hydrogen Ion + Glycerone phosphate + NADPH => NADP + Glycerol 3-phosphate
2. (2E)-Hexadecenoyl-CoA + Glycerol 3-phosphate => Coenzyme A + 1-palmitoylglycerol 3-phosphate; enzyme: Glycerol-3-phosphate O-acyltransferase (GPT2, SCT1)
3. Palmityl-CoA + 1-palmitoylglycerol 3-phosphate => Coenzyme A + PA(10:0/14:1(11Z)); enzyme: oleoyl-CoA: lysophosphatidate acyltransferase (LOA1, ALE1, TGL4, SLC1, TGL5)
4. Transport: PA(10:0/14:1(11Z)) [Endoplasmic Reticulum] => PA(10:0/14:1(11Z)) [Mitochondrial Outer Membrane]; transporter: ERMES COMPLEX (MMM1, MDM12, MDM10, MDM34)
5. Transport: PA(10:0/14:1(11Z)) [Mitochondrial Outer Membrane] => PA(10:0/14:1(11Z)) [Inner Membrane]; transporter: Ups1/Mdm35p heterodimer (UPS1, MDM35)
6. Cytidine triphosphate + Hydrogen Ion + PA(10:0/14:1(11Z)) => CDP-DG(10:0/14:1(11Z)) + Pyrophosphate; enzyme: Phosphatidate cytidylyltransferase (CDS1, TAM41); EC 2.7.7.41
7. CDP-DG(10:0/14:1(11Z)) + Glycerol 3-phosphate => Cytidine monophosphate + PGP(16:0/16:0) + Hydrogen Ion; enzyme: CDP-diacylglycerol--glycerol-3-phosphate 3-phosphatidyltransferase (PGS1); EC 2.7.8.5
8. Water + PGP(16:0/16:0) => PG(16:0/16:0) + Phosphate; enzyme: Phosphatidylglycerophosphatase GEP4, mitochondrial (GEP4); EC 3.1.3.27
9. PG(16:0/16:0) + CDP-DG(24:1(9Z)/24:1(11Z)) => Cytidine monophosphate + CL(10:0/14:1(11Z)/24:1(9Z)/24:1(11Z)) + Hydrogen Ion; enzyme: Cardiolipin synthase (CMP-forming) (CRD1); EC 2.7.8.41
10. CL(10:0/14:1(11Z)/24:1(9Z)/24:1(11Z)) => CL(10:0/14:1(11Z)/24:1(9Z)/24:1(11Z)) (the change is not specified)
11. CL(10:0/14:1(11Z)/24:1(9Z)/24:1(11Z)) => 1-MLCL(0:0/16:0/16:0/16:0); enzyme: lipase Cldp1 (CENPK1137D_3078)
12. 1-MLCL(0:0/16:0/16:0/16:0) => 2-MLCL(16:0/16:0/16:0/0:0)
13. 2-MLCL(16:0/16:0/16:0/0:0) => 2-MLCL(16:0/16:0/16:0/0:0) (the change is not specified)
14. 2-MLCL(16:0/16:0/16:0/0:0) => CL(10:0/14:1(11Z)/24:1(9Z)/24:1(11Z)); enzyme: transacylase Taz1p (CENPK1137D_1833)

Proteins:
Glycerol-3-phosphate O-acyltransferase 2 (GPT2, P36148); Glycerol-3-phosphate O-acyltransferase 1 (SCT1, P32784); acyl-CoA:lyso-phospholipid acyltransferase (ALE1, Q08548); Probable 1-acyl-sn-glycerol-3-phosphate acyltransferase (SLC1, P33333); Lipase 4 (TGL4, P36165); Lysophosphatidic acid:oleoyl-CoA acyltransferase 1 (LOA1, Q06508); Lipase 5 (TGL5, Q12043); CDP-diacylglycerol--glycerol-3-phosphate 3-phosphatidyltransferase (PGS1, P25578); Phosphatidate cytidylyltransferase, mitochondrial (TAM41, P53230); Phosphatidylglycerophosphatase GEP4, mitochondrial (GEP4, P38812); Protein UPS1, mitochondrial (UPS1, Q05776); Mitochondrial distribution and morphology protein 34 (MDM34, P53083); Phosphatidate cytidylyltransferase (CDS1, P38221); Mitochondrial distribution and morphology protein 35 (MDM35, O60200); Maintenance of mitochondrial morphology protein 1 (MMM1, P41800); Mitochondrial distribution and morphology protein 10 (MDM10, P18409); Mitochondrial distribution and morphology protein 12 (MDM12, Q92328); Cardiolipin synthase (CMP-forming) (CRD1, Q07560); lipase Cldp1 (CENPK1137D_3078, N1P9W4); transacylase Taz1p (CENPK1137D_1833, N1NWI7)

Metabolites:
(2E)-Hexadecenoyl-CoA; 1-MLCL(0:0/16:0/16:0/16:0); 1-palmitoylglycerol 3-phosphate; 2-MLCL(16:0/16:0/16:0/0:0); CDP-DG(10:0/14:1(11Z)); CDP-DG(24:1(9Z)/24:1(11Z)); CL(10:0/14:1(11Z)/24:1(9Z)/24:1(11Z)); Coenzyme A; Cytidine monophosphate; Cytidine triphosphate; Glycerol 3-phosphate; Glycerone phosphate; Hydrogen Ion; NADP; NADPH; PA(10:0/14:1(11Z)); PG(16:0/16:0); PGP(16:0/16:0); Palmityl-CoA; Phosphate; Pyrophosphate; Water

References:
PMID 8196651, PMID 7961476, PMID 15210723, PMID 7476212, PMID 8789261, PMID 9169874, PMID 11544256, PMID 8196765, PMID 24374639, PMID 7608137, PMID 1332308, PMID 8972579, PMID 8203164